Cardiolipin Biosynthesis CL(20:5(5Z,8Z,11Z,14Z,17Z)/20:5(5Z,8Z,11Z,14Z,17Z)/18:1(9Z)/20:2(11Z,14Z)) (SMP0252130)

Organism: Homo sapiens
Category: Metabolite Pathway / Metabolic

Description:
Cardiolipin (CL) is an important component of the inner mitochondrial membrane where it constitutes about 20% of the total lipid composition. It is essential for the optimal function of numerous enzymes that are involved in mitochondrial energy metabolism (Wikipedia). Cardiolipin biosynthesis occurs mainly in the mitochondria, but there also exists an alternative synthesis route for CDP-diacylglycerol that takes place in the endoplasmic reticulum. This second route may supplement this pathway. All membrane-localized enzymes are coloured dark green in the image. First, dihydroxyacetone phosphate (or glycerone phosphate) from glycolysis is used by the cytosolic enzyme glycerol-3-phosphate dehydrogenase [NAD(+)] to synthesize sn-glycerol 3-phosphate. Second, the mitochondrial outer membrane enzyme glycerol-3-phosphate acyltransferase esterifies an acyl-group to the sn-1 position of sn-glycerol 3-phosphate to form 1-acyl-sn-glycerol 3-phosphate (lysophosphatidic acid or LPA). Third, the enzyme 1-acyl-sn-glycerol-3-phosphate acyltransferase converts LPA into phosphatidic acid (PA or 1,2-diacyl-sn-glycerol 3-phosphate) by esterifying an acyl-group to the sn-2 position of the glycerol backbone. PA is then transferred to the inner mitochondrial membrane to continue cardiolipin synthesis. Fourth, magnesium-dependent phosphatidate cytidylyltransferase catalyzes the conversion of PA into CDP-diacylglycerol. Fifth, CDP-diacylglycerol--glycerol-3-phosphate 3-phosphatidyltransferase synthesizes phosphatidylglycerophosphate (PGP). Sixth, phosphatidylglycerophosphatase and protein-tyrosine phosphatase dephosphorylates PGP to form phosphatidylglycerol (PG). Last, cardiolipin synthase catalyzes the synthesis of cardiolipin by transferring a phosphatidyl group from a second CDP-diacylglycerol to PG. It requires a divalent metal cation cofactor.

Reactions among these elements:
1. Dihydroxyacetone phosphate + NADH => Glycerol 3-phosphate + NAD; enzyme: Glycerol-3-phosphate dehydrogenase [NAD(+)], cytoplasmic (GPD1)
2. CDP-DG(20:5(5Z,8Z,11Z,14Z,17Z)/20:5(5Z,8Z,11Z,14Z,17Z)) + Glycerol 3-phosphate => PGP(20:5(5Z,8Z,11Z,14Z,17Z)/20:5(5Z,8Z,11Z,14Z,17Z)) + Cytidine monophosphate; enzyme: CDP-diacylglycerol--glycerol-3-phosphate 3-phosphatidyltransferase, mitochondrial
3. Eicosapentaenoyl-CoA + Glycerol 3-phosphate => Coenzyme A + LysoPA(20:5(5Z,8Z,11Z,14Z,17Z)/0:0); enzyme: Glycerol-3-phosphate acyltransferase (GPAM)
4. LysoPA(20:5(5Z,8Z,11Z,14Z,17Z)/0:0) + Eicosapentaenoyl-CoA => Coenzyme A + PA(20:5(5Z,8Z,11Z,14Z,17Z)/20:5(5Z,8Z,11Z,14Z,17Z)); enzyme: 1-Acyl-sn-glycerol-3-phosphate acyltransferase epsilon

Proteins:
Glycerol-3-phosphate dehydrogenase [NAD(+)], cytoplasmic (GPD1, P21695); 1-Acyl-sn-glycerol-3-phosphate acyltransferase epsilon (AGPAT5, Q9NUQ2); Phosphatidate cytidylyltransferase 2 (CDS2, O95674); CDP-diacylglycerol--glycerol-3-phosphate 3-phosphatidyltransferase, mitochondrial (PGS1, Q32NB8); Phosphatidylglycerophosphatase and protein-tyrosine phosphatase 1 (PTPMT1, Q8WUK0); Cardiolipin synthase (CRLS1, Q9UJA2); Glycerol-3-phosphate acyltransferase

Genes in the diagram:
GPAM

Metabolites:
CDP-DG(20:5(5Z,8Z,11Z,14Z,17Z)/20:5(5Z,8Z,11Z,14Z,17Z)); Coenzyme A; Cytidine monophosphate; Cytidine triphosphate; Dihydroxyacetone phosphate; Eicosapentaenoyl-CoA; Glycerol 3-phosphate; Hydrogen Ion; LysoPA(20:5(5Z,8Z,11Z,14Z,17Z)/0:0); NAD; NADH; PA(20:5(5Z,8Z,11Z,14Z,17Z)/20:5(5Z,8Z,11Z,14Z,17Z)); PG(16:0/16:0); PGP(20:5(5Z,8Z,11Z,14Z,17Z)/20:5(5Z,8Z,11Z,14Z,17Z)); Phosphate; Pyrophosphate; Water

References:
PMID 16678169, PMID 21173190, PMID 22409430, PMID 16460752, PMID 24549054, PMID 7772607, PMID 14702039, PMID 17974005